Transport, Inner Membrane in an organism or community that the file does not name (part 1 of 2)
Subsystem of SRR9222173.asm1 (Gibbons-Lab/2021_microbiome_course_data), a genome-scale metabolic model of an organism or community that the file does not name. It holds 186 reactions and 78 genes.
The model file names no subsystems; reactions are grouped by the subsystem or pathway that their identifiers have in BiGG, VMH, KEGG or MetaCyc, so a group may be only a fragment of its pathway.

1. 1,2 diacylglycerol transport via flipping (periplasm to cytoplasm, n-C12:0)
   1,2-Diacyl-sn-glycerol (didodecanoyl, n-C12:0) [periplasm] → 1,2-Diacyl-sn-glycerol (didodecanoyl, n-C12:0) [cytosol]

2. 1,2 diacylglycerol transport via flipping (periplasm to cytoplasm, n-C14:0)
   1,2-Diacyl-sn-glycerol (ditetradecanoyl, n-C14:0) [periplasm] → 1,2-Diacyl-sn-glycerol (ditetradecanoyl, n-C14:0) [cytosol]

3. 1,2 diacylglycerol transport via flipping (periplasm to cytoplasm, n-C14:1)
   1,2-Diacyl-sn-glycerol (ditetradec-7-enoyl, n-C14:1) [periplasm] → 1,2-Diacyl-sn-glycerol (ditetradec-7-enoyl, n-C14:1) [cytosol]

4. 1,2 diacylglycerol transport via flipping (periplasm to cytoplasm, n-C16:0)
   1,2-Diacyl-sn-glycerol (dihexadecanoyl, n-C16:0) [periplasm] → 1,2-Diacyl-sn-glycerol (dihexadecanoyl, n-C16:0) [cytosol]

5. 1,2 diacylglycerol transport via flipping (periplasm to cytoplasm, n-C16:1)
   1,2-Diacyl-sn-glycerol (dihexadec-9-enoyl, n-C16:1) [periplasm] → 1,2-Diacyl-sn-glycerol (dihexadec-9-enoyl, n-C16:1) [cytosol]

6. 1,2 diacylglycerol transport via flipping (periplasm to cytoplasm, n-C18:0)
   1,2-Diacyl-sn-glycerol (dioctadecanoyl, n-C18:0) [periplasm] → 1,2-Diacyl-sn-glycerol (dioctadecanoyl, n-C18:0) [cytosol]

7. 1,2 diacylglycerol transport via flipping (periplasm to cytoplasm, n-C18:1)
   1,2-Diacyl-sn-glycerol (dioctadec-11-enoyl, n-C18:1) [periplasm] → 1,2-Diacyl-sn-glycerol (dioctadec-11-enoyl, n-C18:1) [cytosol]

8. 1,4-alpha-D-glucan transport via ABC system (periplasm)
   1,4-alpha-D-glucan [periplasm] + ATP [cytosol] + H2O [cytosol] → 1,4-alpha-D-glucan [cytosol] + ADP [cytosol] + H+ [cytosol] + Phosphate [cytosol]

9. 2 5 diketo D gluconate transport via proton symport  reversible  periplasm
   2,5-diketo-D-gluconate [periplasm] + H+ [periplasm] → 2,5-diketo-D-gluconate [cytosol] + H+ [cytosol]

10. 2-Acyl-sn-glycero-3-phosphatidate (n-C14:1) transporter via facilitated diffusion (periplasm)
   2-tetradec-7-enoyl-sn-glycerol 3-phosphate [periplasm] → 2-tetradec-7-enoyl-sn-glycerol 3-phosphate [cytosol]

11. 2-Acyl-sn-glycero-3-phosphoethanolamine (n-C12:0) transporter via facilitated diffusion (periplasm)
   2-Acyl-sn-glycero-3-phosphoethanolamine (n-C12:0) [periplasm] → 2-Acyl-sn-glycero-3-phosphoethanolamine (n-C12:0) [cytosol]

12. 2-Acyl-sn-glycero-3-phosphoethanolamine (n-C14:0) transporter via facilitated diffusion (periplasm)
   2-Acyl-sn-glycero-3-phosphoethanolamine (n-C14:0) [periplasm] → 2-Acyl-sn-glycero-3-phosphoethanolamine (n-C14:0) [cytosol]

13. 2-Acyl-sn-glycero-3-phosphoethanolamine (n-C14:1) transporter via facilitated diffusion (periplasm)
   2-Acyl-sn-glycero-3-phosphoethanolamine (n-C14:1) [periplasm] → 2-Acyl-sn-glycero-3-phosphoethanolamine (n-C14:1) [cytosol]

14. 2-Acyl-sn-glycero-3-phosphoethanolamine (n-C16:0) transporter via facilitated diffusion (periplasm)
   2-Acyl-sn-glycero-3-phosphoethanolamine (n-C16:0) [periplasm] → 2-Acyl-sn-glycero-3-phosphoethanolamine (n-C16:0) [cytosol]

15. 2-Acyl-sn-glycero-3-phosphoethanolamine (n-C16:1) transporter via facilitated diffusion (periplasm)
   2-Acyl-sn-glycero-3-phosphoethanolamine (n-C16:1) [periplasm] → 2-Acyl-sn-glycero-3-phosphoethanolamine (n-C16:1) [cytosol]

16. 2-Acyl-sn-glycero-3-phosphoethanolamine (n-C18:0) transporter via facilitated diffusion (periplasm)
   2-Acyl-sn-glycero-3-phosphoethanolamine (n-C18:0) [periplasm] → 2-Acyl-sn-glycero-3-phosphoethanolamine (n-C18:0) [cytosol]

17. 2-Acyl-sn-glycero-3-phosphoethanolamine (n-C18:1) transporter via facilitated diffusion (periplasm)
   2-Acyl-sn-glycero-3-phosphoethanolamine (n-C18:1) [periplasm] → 2-Acyl-sn-glycero-3-phosphoethanolamine (n-C18:1) [cytosol]

18. 2-Acyl-sn-glycero-3-phosphoglycerol (n-C14:1) transporter via facilitated diffusion (periplasm)
   2-Acyl-sn-glycero-3-phosphoglycerol (n-C14:1) [periplasm] → 2-Acyl-sn-glycero-3-phosphoglycerol (n-C14:1) [cytosol]

19. 2-Acyl-sn-glycero-3-phosphoglycerol (n-C18:1) transporter via facilitated diffusion (periplasm)
   2-Acyl-sn-glycero-3-phosphoglycerol (n-C18:1) [periplasm] → 2-Acyl-sn-glycero-3-phosphoglycerol (n-C18:1) [cytosol]

20. 4-hydroxybenzoate transport out via antiporter
   4-Hydroxybenzoate [cytosol] + H+ [periplasm] → 4-Hydroxybenzoate [periplasm] + H+ [cytosol]
   Genes: k141_82_223

21. 5-Dehydro-D-gluconate transport via proton symport, reversible (periplasm)
   5-Dehydro-D-gluconate [periplasm] + H+ [periplasm] → 5-Dehydro-D-gluconate [cytosol] + H+ [cytosol]
   Genes: k141_82_620

22. N-Acetyl-D-glucosamine transport via PEP:Pyr PTS  (periplasm)
   N-Acetyl-D-glucosamine [periplasm] + Phosphoenolpyruvate [cytosol] → N-Acetyl-D-glucosamine 6-phosphate [cytosol] + Pyruvate [cytosol]
   Genes: k141_82_335

23. N-acetylmuramate transport via PEP:Pyr PTS (periplasm)
   N-Acetylmuramate [periplasm] + Phosphoenolpyruvate [cytosol] → N-acetylmuramate 6-phosphate [cytosol] + Pyruvate [cytosol]
   Genes: k141_82_335

24. Adenine transport via proton symport (reversible) (periplasm)
   Adenine [periplasm] + H+ [periplasm] → Adenine [cytosol] + H+ [cytosol]
   Genes: k141_26_81

25. Adenosine transport in via proton symport (periplasm)
   Adenosine [periplasm] + H+ [periplasm] → Adenosine [cytosol] + H+ [cytosol]
   Genes: k141_84_9

26. AEP transport via ABC system periplasm
   2-Aminoethylphosphonate [periplasm] + ATP [cytosol] + H2O [cytosol] → 2-Aminoethylphosphonate [cytosol] + ADP [cytosol] + H+ [cytosol] + Phosphate [cytosol]
   Genes: k141_14_39 or k141_24_56

27. D-alanyl-D-alanine (DalaDala) transport via ABC system (periplasm)
   D-Alanyl-D-alanine [periplasm] + ATP [cytosol] + H2O [cytosol] → ADP [cytosol] + D-Alanyl-D-alanine [cytosol] + H+ [cytosol] + Phosphate [cytosol]

28. Ampicilin transport  periplasm
   Ampicillin [periplasm] → Ampicillin [cytosol]

29. L-arginine transport via ABC system (periplasm), EC 3.6.3.21
   L-Arginine [periplasm] + ATP [cytosol] + H2O [cytosol] → ADP [cytosol] + L-Arginine [cytosol] + H+ [cytosol] + Phosphate [cytosol]
   Genes: k141_24_56 or k141_48_302 or k141_48_338

30. L-aspartate transport via ABC system (periplasm), EC 3.6.3.21
   L-Aspartate [periplasm] + ATP [cytosol] + H2O [cytosol] → ADP [cytosol] + L-Aspartate [cytosol] + H+ [cytosol] + Phosphate [cytosol]
   Genes: k141_48_302 or k141_77_353

31. L-aspartate uptake via facillitated diffusion
   L-Aspartate [periplasm] ⇌ L-Aspartate [cytosol]
   Genes: k141_72_31

32. Succinate:aspartate antiporter (periplasm)
   L-Aspartate [periplasm] + Succinate [cytosol] ⇌ L-Aspartate [cytosol] + Succinate [periplasm]
   Genes: k141_77_418

33. Succinate transport via diffusion in (periplasm)
   Succinate [periplasm] ⇌ Succinate [cytosol]
   Genes: k141_72_31

34. Succinate:fumarate antiporter (periplasm)
   Fumarate [periplasm] + Succinate [cytosol] ⇌ Fumarate [cytosol] + Succinate [periplasm]
   Genes: k141_77_418

35. Fumarate transport via diffusion in (periplasm)
   Fumarate [periplasm] ⇌ Fumarate [cytosol]
   Genes: k141_72_31

36. Succintate transport via proton symport (3 H) (periplasm)
   3 H+ [periplasm] + Succinate [periplasm] → 3 H+ [cytosol] + Succinate [cytosol]
   Genes: k141_77_418

37. Succinate:malate antiporter (periplasm)
   L-Malate [periplasm] + Succinate [cytosol] ⇌ L-Malate [cytosol] + Succinate [periplasm]
   Genes: k141_77_418

38. Succinate:D-tartrate antiporter (periplasm)
   Succinate [cytosol] + D-tartrate [periplasm] ⇌ Succinate [periplasm] + D-tartrate [cytosol]
   Genes: k141_77_418

39. D Tartrate facilitated transport periplasm
   D-tartrate [periplasm] ⇌ D-tartrate [cytosol]
   Genes: k141_83_4

40. L-asparate transport via proton symport (3 H) (periplasm)
   L-Aspartate [periplasm] + 3 H+ [periplasm] → L-Aspartate [cytosol] + 3 H+ [cytosol]
   Genes: k141_77_418

41. Calcium transport via ABC system (periplasm), EC 3.6.3.8
   ATP [cytosol] + Calcium [periplasm] + H2O [cytosol] → ADP [cytosol] + Calcium [cytosol] + H+ [cytosol] + Phosphate [cytosol]
   Genes: k141_77_194

42. Cadmium (Cd+2) transport out via proton antiport (periplasm)
   Cadmium [cytosol] + H+ [periplasm] + Potassium [periplasm] → Cadmium [periplasm] + H+ [cytosol] + Potassium [cytosol]
   Genes: (k141_23_76 and k141_23_78) or (k141_32_35 and k141_82_116) or (k141_23_76 and k141_23_78 and k141_82_431) or (k141_32_35 and k141_82_116 and k141_82_431)

43. L-Cysteinylglycine (Cys-Gly) transport via ABC system (periplasm)
   ATP [cytosol] + Cys Gly [periplasm] + H2O [cytosol] → ADP [cytosol] + Cys Gly [cytosol] + H+ [cytosol] + Phosphate [cytosol]

44. Choline transport via ABC system (periplasm)
   ATP [cytosol] + Choline [periplasm] + H2O [cytosol] → ADP [cytosol] + Choline [cytosol] + H+ [cytosol] + Phosphate [cytosol]
   Genes: k141_17_113 or k141_77_549 or k141_82_624 or (k141_17_113 and k141_17_114)

45. Chloramphenicol transport via diffusion  periplasm to cytosol
   Chloramphenicol [periplasm] → Chloramphenicol [cytosol]

46. CO2 transporter via diffusion (periplasm)
   CO2 [periplasm] ⇌ CO2 [cytosol]
   Genes: none (spontaneous)

47. Cobalt transport out via proton antiporter (periplasm)
   Co2+ [cytosol] + H+ [periplasm] + Potassium [periplasm] → Co2+ [periplasm] + H+ [cytosol] + Potassium [cytosol]
   Genes: (k141_23_76 and k141_23_78) or (k141_32_35 and k141_82_116) or (k141_23_76 and k141_23_78 and k141_82_431) or (k141_32_35 and k141_82_116 and k141_82_431)

48. Crotonobetaine transport via ABC system (periplasm)
   ATP [cytosol] + Crotonobetaine [periplasm] + H2O [cytosol] → ADP [cytosol] + Crotonobetaine [cytosol] + H+ [cytosol] + Phosphate [cytosol]
   Genes: k141_17_113 and k141_17_114

49. Cronobetaine outward transport (H+ antiport)
   Crotonobetaine [periplasm] + H+ [periplasm] ⇌ Crotonobetaine [cytosol] + H+ [cytosol]

50. Copper transport via ABC system (periplasm), EC 3.6.3.4
   ATP [cytosol] + Copper [periplasm] + H2O [cytosol] → ADP [cytosol] + Copper [cytosol] + H+ [cytosol] + Phosphate [cytosol]
   Genes: k141_82_160 or (k141_72_160 and k141_72_84)

51. Co transport via diffusion (periplasm to cytosol)
   Carbon monoxide [periplasm] ⇌ Carbon monoxide [cytosol]
   Genes: none (spontaneous)

52. Deoxyadenosine transport in via proton symport (periplasm)
   Deoxyadenosine [periplasm] + H+ [periplasm] → Deoxyadenosine [cytosol] + H+ [cytosol]
   Genes: k141_84_9

53. D-alanine transport via ABC peptide transporter
   D-Alanine [periplasm] + ATP [cytosol] + H2O [cytosol] → ADP [cytosol] + D-Alanine [cytosol] + H+ [cytosol] + Phosphate [cytosol]
   Genes: k141_14_39

54. Deoxycytidine transport in via proton symport (periplasm)
   Deoxycytidine [periplasm] + H+ [periplasm] → Deoxycytidine [cytosol] + H+ [cytosol]
   Genes: k141_84_9

55. Deoxyuridine transport in via proton symport (periplasm)
   Deoxyuridine [periplasm] + H+ [periplasm] → Deoxyuridine [cytosol] + H+ [cytosol]
   Genes: k141_84_9

56. Ethanolamine transport in via proton symport
   Ethanolamine [periplasm] + H+ [periplasm] → Ethanolamine [cytosol] + H+ [cytosol]
   Genes: k141_82_383

57. Fatty-acid--CoA ligase (pentanoate / valerate transport via vectoral Co-A coupling)
   ATP [cytosol] + Coenzyme A [cytosol] + H+ [periplasm] + Pentanoate [periplasm] → AMP [cytosol] + H+ [cytosol] + Diphosphate [cytosol] + Pentanoyl-CoA [cytosol]
   Genes: k141_13_19 or k141_77_180

58. Formaldehyde transport via diffusion (periplasm)
   Formaldehyde [periplasm] ⇌ Formaldehyde [cytosol]
   Genes: none (spontaneous)

59. Ferribactin  ABC system  cytoplasm to periplasm
   ATP [cytosol] + Ferribactin Pputida KT2440 specific [cytosol] + H2O [cytosol] → ADP [cytosol] + Ferribactin Pputida KT2440 specific [periplasm] + H+ [cytosol] + Phosphate [cytosol]

60. Iron (III) transport via ABC system (GTP) (periplasm)
   Iron (Fe3+) [periplasm] + GTP [cytosol] + H2O [cytosol] → Iron (Fe3+) [cytosol] + GDP [cytosol] + H+ [cytosol] + Phosphate [cytosol]
   Genes: k141_26_41

61. Enterochelin transport2 via ABC system periplasm
   ATP [cytosol] + Enterochelin [cytosol] + H2O [cytosol] → ADP [cytosol] + Enterochelin [periplasm] + H+ [cytosol] + Phosphate [cytosol]
   Genes: k141_48_210

62. D-fructuronate transport via proton symport, reversible (periplasm)
   D-Fructuronate [periplasm] + H+ [periplasm] → D-Fructuronate [cytosol] + H+ [cytosol]
   Genes: k141_82_620

63. Fructose transport via PEP:Pyr PTS (f6p generating) (periplasm)
   D-Fructose [periplasm] + Phosphoenolpyruvate [cytosol] → D-Fructose 6-phosphate [cytosol] + Pyruvate [cytosol]
   Genes: k141_82_335

64. D-fructose transport via PEP:Pyr PTS (periplasm)
   D-Fructose [periplasm] + Phosphoenolpyruvate [cytosol] → D-Fructose 1-phosphate [cytosol] + Pyruvate [cytosol]
   Genes: k141_82_335

65. L-fucose transport via proton symport (periplasm)
   L-Fucose [periplasm] + H+ [periplasm] → L-Fucose [cytosol] + H+ [cytosol]
   Genes: k141_17_121

66. Fumarate transport via proton symport (3 H) (periplasm)
   Fumarate [periplasm] + 3 H+ [periplasm] → Fumarate [cytosol] + 3 H+ [cytosol]
   Genes: k141_77_418

67. D-galactose transport in via proton symport (periplasm)
   D-Galactose [periplasm] + H+ [periplasm] → D-Galactose [cytosol] + H+ [cytosol]
   Genes: k141_65_13

68. D-gluconate transport via proton symport, reversible (periplasm)
   D-Gluconate [periplasm] + H+ [periplasm] → D-Gluconate [cytosol] + H+ [cytosol]
   Genes: k141_82_620

69. D-glucuronate transport via proton symport, reversible (periplasm)
   D-Glucuronate [periplasm] + H+ [periplasm] → D-Glucuronate [cytosol] + H+ [cytosol]
   Genes: k141_14_155 and k141_14_157

70. D-glucose transport via PEP:Pyr PTS (periplasm)
   D-Glucose [periplasm] + Phosphoenolpyruvate [cytosol] → D-Glucose 6-phosphate [cytosol] + Pyruvate [cytosol]
   Genes: k141_82_335

71. D-glucose transport in via proton symport (periplasm)
   D-Glucose [periplasm] + H+ [periplasm] → D-Glucose [cytosol] + H+ [cytosol]
   Genes: k141_65_13 or k141_82_98

72. L-glutamine transport via ABC system (periplasm), EC 3.6.3.21
   ATP [cytosol] + L-Glutamine [periplasm] + H2O [cytosol] → ADP [cytosol] + L-Glutamine [cytosol] + H+ [cytosol] + Phosphate [cytosol]
   Genes: k141_48_302 or k141_48_560

73. 4-aminobutyrate/glutamate antiport (periplasm)
   4-Aminobutanoate [cytosol] + L-Glutamate [periplasm] ⇌ 4-Aminobutanoate [periplasm] + L-Glutamate [cytosol]
   Genes: k141_82_169

74. L-glutamate transport via ABC system (periplasm), EC 3.6.3.21
   ATP [cytosol] + L-Glutamate [periplasm] + H2O [cytosol] → ADP [cytosol] + L-Glutamate [cytosol] + H+ [cytosol] + Phosphate [cytosol]
   Genes: k141_48_302 or k141_77_353

75. L-glutamate transport via proton symport, reversible (periplasm)
   L-Glutamate [periplasm] + H+ [periplasm] → L-Glutamate [cytosol] + H+ [cytosol]
   Genes: k141_14_155

76. Na+/glutamate symport (periplasm)
   L-Glutamate [periplasm] + Sodium [periplasm] → L-Glutamate [cytosol] + Sodium [cytosol]
   Genes: k141_14_155

77. Glycerol transport via channel (periplasm)
   Glycerol [cytosol] ⇌ Glycerol [periplasm]
   Genes: none (spontaneous)

78. Glycine transport in via sodium symport (periplasm)
   Glycine [periplasm] + Sodium [periplasm] → Glycine [cytosol] + Sodium [cytosol]
   Genes: k141_39_27

79. Glutathione export via ABC system (cytoplasm to periplasm)
   ATP [cytosol] + Reduced glutathione [cytosol] + H2O [cytosol] → ADP [cytosol] + Reduced glutathione [periplasm] + H+ [cytosol] + Phosphate [cytosol]
   Genes: k141_72_180 or k141_77_10 or k141_82_402

80. Guanine transport in via proton symport (periplasm)
   Guanine [periplasm] + H+ [periplasm] → Guanine [cytosol] + H+ [cytosol]
   Genes: k141_26_81

81. Guanine transport via diffusion (periplasm)
   Guanine [periplasm] ⇌ Guanine [cytosol]
   Genes: k141_26_81

82. H2O transport via diffusion (periplasm)
   H2O [periplasm] ⇌ H2O [cytosol]
   Genes: none (spontaneous)

83. Hydrogen transport diffusion (periplasm)
   Hydrogen [periplasm] ⇌ Hydrogen [cytosol]
   Genes: (k141_82_347 and k141_82_349 and k141_84_22) (can also be spontaneous)

84. Mercury  Hg2  transport via diffusion  periplasm to cytoplasm
   Mercury charged 2 [periplasm] → Mercury charged 2 [cytosol]

85. H+/K+ gastric/non-gastric P-ATPase and ABC ATPase (periplasm), EC 3.6.3.10, 3.6.3.12
   ATP [cytosol] + H2O [cytosol] + Potassium [periplasm] → ADP [cytosol] + H+ [periplasm] + Potassium [cytosol] + Phosphate [cytosol]
   Genes: k141_55_7 and k141_55_8 and k141_55_9

86. L-idonate transport via proton symport, reversible (periplasm), EC 3.6.3
   H+ [periplasm] + L-Idonate [periplasm] → H+ [cytosol] + L-Idonate [cytosol]
   Genes: k141_82_620

87. L-isoleucine transport via ABC system (periplasm)
   ATP [cytosol] + H2O [cytosol] + L-Isoleucine [periplasm] → ADP [cytosol] + H+ [cytosol] + L-Isoleucine [cytosol] + Phosphate [cytosol]
   Genes: k141_14_39 or k141_48_302 or k141_77_36 or (k141_77_36 and k141_82_624)

88. Indole transport via proton symport, irreversible (periplasm)
   H+ [periplasm] + Indole [periplasm] → H+ [cytosol] + Indole [cytosol]
   Genes: k141_14_150 or (k141_14_150 and k141_23_25) or (k141_14_150 and k141_26_72)

89. L-leucine transport via ABC system (periplasm)
   ATP [cytosol] + H2O [cytosol] + L-Leucine [periplasm] → ADP [cytosol] + H+ [cytosol] + L-Leucine [cytosol] + Phosphate [cytosol]
   Genes: k141_14_39 or k141_48_302 or k141_77_36 or (k141_77_36 and k141_82_624)

90. L-Lyxose transport via proton symport (periplasm)
   H+ [periplasm] + L-Lyxose [periplasm] → H+ [cytosol] + L-Lyxose [cytosol]
   Genes: k141_82_610

91. Malate transport via proton symport (3 H) (periplasm)
   3 H+ [periplasm] + L-Malate [periplasm] → 3 H+ [cytosol] + L-Malate [cytosol]
   Genes: k141_77_418

92. Methanol reversible transport via diffusion (periplasm)
   Methanol [periplasm] ⇌ Methanol [cytosol]
   Genes: none (spontaneous)

93. 1-O-methyl-Beta-D-glucuronate transport via proton symport (periplasm)
   H+ [periplasm] + 1-O-methyl-Beta-D-glucuronate [periplasm] → H+ [cytosol] + 1-O-methyl-Beta-D-glucuronate [cytosol]
   Genes: k141_17_76

94. L-methionine transport via ABC system (periplasm)
   ATP [cytosol] + H2O [cytosol] + L-Methionine [periplasm] → ADP [cytosol] + H+ [cytosol] + L-Methionine [cytosol] + Phosphate [cytosol]
   Genes: k141_15_38 or k141_48_302 or (k141_17_114 and k141_48_302)

95. Magnesium transport in via proton symport (periplasm)
   H+ [periplasm] + Magnesium [periplasm] → H+ [cytosol] + Magnesium [cytosol]
   Genes: k141_82_543

96. Passive diffusion
   M-Xylene [periplasm] ⇌ M-Xylene [cytosol]

97. Nitrogen exchange, diffusion (periplasm)
   Nitrogen [periplasm] ⇌ Nitrogen [cytosol]

98. Ammonia transport out via proton antiport
   H+ [periplasm] + Ammonium [cytosol] → H+ [cytosol] + Ammonium [periplasm]
   Genes: k141_48_584

99. Nickel transport out via antiport (periplasm)
   H+ [periplasm] + Potassium [periplasm] + Nickel [cytosol] → H+ [cytosol] + Potassium [cytosol] + Nickel [periplasm]
   Genes: (k141_23_76 and k141_23_78) or (k141_32_35 and k141_82_116) or (k141_23_76 and k141_23_78 and k141_82_431) or (k141_32_35 and k141_82_116 and k141_82_431)

100. Ornithine transport via ABC system (periplasm), EC 3.6.3.21
   ATP [cytosol] + H2O [cytosol] + Ornithine [periplasm] → ADP [cytosol] + H+ [cytosol] + Ornithine [cytosol] + Phosphate [cytosol]
   Genes: k141_48_338

101. Phosphatidate transport via ABC system (n-C12:0, periplasm)
   ATP [cytosol] + H2O [cytosol] + 1,2-didodecanoyl-sn-glycerol 3-phosphate [cytosol] → ADP [cytosol] + H+ [cytosol] + 1,2-didodecanoyl-sn-glycerol 3-phosphate [periplasm] + Phosphate [cytosol]
   Genes: k141_77_10